Peptidoglycan biosynthesis in Lactiplantibacillus plantarum
Subsystem of Lactobacillus plantarum strain FlyG11.1.2 (Tjmoutinho/Lactobacillus), a genome-scale metabolic model of Lactiplantibacillus plantarum. It holds 7 reactions and 6 genes.
The model file names no subsystems; reactions are grouped by the subsystem or pathway that their identifiers have in BiGG, VMH, KEGG or MetaCyc, so a group may be only a fragment of its pathway.

1. UDP-N-acetylmuramoyl-L-alanyl-D-glutamate:L-lysine gamma-ligase (ADP-forming), EC 6.3.2.7
   ATP + L-Lysine + UDP-N-acetylmuramoyl-L-alanyl-D-glutamate ⇌ ADP + Phosphate + H+ + UDP-N-acetylmuramoyl-L-alanyl-D-glutamyl-L-lysine  (cytosol)
   Genes: 1590_._614_._peg_._351

2. Undecaprenyl-diphosphate phosphohydrolase, EC 3.6.1.27
   H2O + Bactoprenyl diphosphate → Phosphate + 2 H+ + Undecaprenylphosphate  (cytosol)
   Genes: 1590_._614_._peg_._1872

3. UDPMurAc(oyl-L-Ala-D-gamma-Glu-L-Lys-D-Ala-D-Ala):undecaprenyl-phosphate phospho-N-acetylmuramoyl-pentapeptide-transferase, EC 2.7.8.13
   Undecaprenylphosphate + UDPMurAc(oyl-L-Ala-D-gamma-Glu-L-Lys-D-Ala-D-Ala) ⇌ UMP + MurAc(oyl-L-Ala-D-gamma-Glu-L-Lys-D-Ala-D-Ala)-diphospho- undecaprenol  (cytosol)
   Genes: 1590_._614_._peg_._1695

4. UDP-N-acetylmuramoyl-L-alanyl-gamma-D-glutamyl-meso-2,6-diaminopimeloyl-D-alanyl-D-alanine:undecaprenyl-phosphate phospho-N-acetylmuramoyl-pentapeptide-transferase, EC 2.7.8.13
   Undecaprenylphosphate + UDP-N-acetylmuramoyl-L-alanyl-D-glutamyl-6-carboxy-L-lysyl-D-alanyl- D-alanine ⇌ UMP + Undecaprenyl-diphospho-N-acetylmuramoyl-L-alanyl-D-glutamyl-meso-2-6-diaminopimeloyl-D-alanyl-D-alanine  (cytosol)
   Genes: 1590_._614_._peg_._1695

5. UDP-N-acetyl-D-glucosamine:undecaprenyl-diphospho-N-acetylmuramoyl-L-alanyl-gamma-D-glutamyl-meso-2,6-diaminopimeloyl-D-alanyl-D-alanine 4-beta-N-acetylglucosaminlytransferase, EC 2.4.1.227
   UDP-N-acetylglucosamine + Undecaprenyl-diphospho-N-acetylmuramoyl-L-alanyl-D-glutamyl-meso-2-6-diaminopimeloyl-D-alanyl-D-alanine ⇌ UDP + Undecaprenyl-diphospho-N-acetylmuramoyl--N-acetylglucosamine-L-ala-D-glu-meso-2-6-diaminopimeloyl-D-ala-D-ala  (cytosol)
   Genes: 1590_._614_._peg_._1693

6. UDP-N-acetyl-D-glucosamine:N-acetyl-alpha-D-muramyl(oyl-L-Ala-gamma-D-Glu-L-Lys-D-Ala-D-Ala)-diphosphoundecaprenol 4-beta-N-acetylglucosaminlytransferase, EC 2.4.1.227
   UDP-N-acetylglucosamine + MurAc(oyl-L-Ala-D-gamma-Glu-L-Lys-D-Ala-D-Ala)-diphospho- undecaprenol ⇌ UDP + Undecaprenyl-diphospho-N-acetylmuramoyl-(N-acetylglucosamine)-L-alanyl-gamma-D-glutamyl-L-lysyl-D-alanyl-D-alanine  (cytosol)
   Genes: 1590_._614_._peg_._1693

7. Undecaprenyl-diphospho-N-acetylmuramoyl-(N-acetylglucosamine)-L-alanyl-gamma-D-glutamyl-L-lysyl-D-alanyl-D-alanine:ammonia ligase (ADP-forming), EC 6.3.5.-
   ATP + NH3 + Undecaprenyl-diphospho-N-acetylmuramoyl-(N-acetylglucosamine)-L-alanyl-gamma-D-glutamyl-L-lysyl-D-alanyl-D-alanine → ADP + Phosphate + H+ + Undecaprenyl-diphospho-N-acetylmuramoyl-(N-acetylglucosamine)-L-alanyl-D-isoglutaminyl-L-lysyl-D-alanyl-D-alanine  (cytosol)
   Genes: 1590_._614_._peg_._338 or 1590_._614_._peg_._339